Aromatic Compound degradation in an organism or community that the file does not name
Subsystem of SRR9275409.asm1 (Gibbons-Lab/2021_microbiome_course_data), a genome-scale metabolic model of an organism or community that the file does not name. It holds 7 reactions and 6 genes.
The model file names no subsystems; reactions are grouped by the subsystem or pathway that their identifiers have in BiGG, VMH, KEGG or MetaCyc, so a group may be only a fragment of its pathway.

reaction | equation | compartment | EC | gene rule | PMID
Benzaldehyde dehydrogenase | Benzaldehyde + H2O + NAD+ <-> Benzoate + 2 H+ + NADH | cytosol | 1.2.1.28, 1.2.1.29 | k141_74_116 | -
Benzylsuccinate synthase | Fumarate + Toluene <-> Benzylsuccinate | cytosol | 4.1.99.11 | k141_24_59 and k141_24_60 | -
Benzylsuccinate CoA-transferase | Benzylsuccinate + Succinyl-CoA <-> Benzylsuccinyl-CoA + Succinate | cytosol | 2.8.3.15 | - | -
Benzylsuccinyl-CoA dehydrogenase | Benzylsuccinyl-CoA + FAD <-> FADH2 + E-Phenylitaconyl-CoA | cytosol | - | - | -
Phenylitaconyl-CoA hydratase | H2O + E-Phenylitaconyl-CoA <-> (Hydroxymethylphenyl)succinyl-CoA | cytosol | 4.2.1.- | k141_79_127 | -
2-[hydroxy(phenyl)methyl]-succinyl-CoA dehydrogenase | (Hydroxymethylphenyl)succinyl-CoA + NAD+ <-> H+ + NADH + O-Succinylbenzoyl-CoA | cytosol | - | k141_17_70 and k141_88_70 | -
4-hydroxybenzaldehyde dehydrogenase | 4-Hydroxybenzaldehyde + H2O + NAD+ <-> 4-Hydroxybenzoate + 2 H+ + NADH | cytosol | 1.2.1.28, 1.2.1.64 | k141_74_116 | -

Genes: k141_74_116, k141_24_59, k141_24_60, k141_17_70, k141_88_70, k141_79_127